Path2Models BMID000000141599: Carbon fixation in photosynthetic organisms
Organism: Ailuropoda melanoleuca
18 reactions and 32 genes.
The model assigns no subsystems; reactions are grouped by the KEGG pathway of their KEGG reaction, so a group may be only a fragment of its pathway. Arrows are two-way because the pipeline did not curate directions.

reaction | equation | compartment | EC | gene rule | PMID
D-fructose-1,6-bisphosphate D-glyceraldehyde-3-phosphate-lyase (glycerone-phosphate-forming) | D-fructofuranose 1,6-bisphosphate(4-) <=> D-glyceraldehyde 3-phosphate + glycerone phosphate | intracellular | 4.1.2.13 | ALDOC or ALDOB or ALDOA | -
D-glyceraldehyde-3-phosphate:NAD+ oxidoreductase (phosphorylating) | H(+) + NADH(2-) + 3-phosphonato-D-glyceroyl phosphate(4-) <=> D-glyceraldehyde 3-phosphate + NAD(+) + phosphate | intracellular | 1.2.1.12, 1.2.1.13, 1.2.1.59 | 100466638 or GAPDHS or GAPDH | -
D-glyceraldehyde-3-phosphate aldose-ketose-isomerase | glycerone phosphate <=> D-glyceraldehyde 3-phosphate | intracellular | 5.3.1.1 | TPI1 | -
Sedoheptulose-7-phosphate:D-glyceraldehyde-3-phosphate glycolaldehyde transferase | sedoheptulose 7-phosphate(2-) + D-glyceraldehyde 3-phosphate <=> D-xylulose 5-phosphate(2-) + D-ribose 5-phosphate | intracellular | 2.2.1.1 | TKT or TKTL1 or TKTL2 | -
D-ribose-5-phosphate aldose-ketose-isomerase | D-ribulose 5-phosphate(2-) <=> D-ribose 5-phosphate | intracellular | 5.3.1.20, 5.3.1.6 | RPIA | -
D-Ribulose-5-phosphate 3-epimerase | D-xylulose 5-phosphate(2-) <=> D-ribulose 5-phosphate(2-) | intracellular | 5.1.3.1 | RPE | -
D-Fructose 6-phosphate:D-glyceraldehyde-3-phosphate glycolaldehyde transferase | D-xylulose 5-phosphate(2-) + D-erythrose 4-phosphate(2-) <=> D-glyceraldehyde 3-phosphate + beta-D-fructofuranose 6-phosphate(2-) | intracellular | 2.2.1.1 | TKT or TKTL1 or TKTL2 | -
D-glyceraldehyde-3-phosphate:NADP+ oxidoreductase (phosphorylating) | H(+) + 3-phosphonato-D-glyceroyl phosphate(4-) + NADPH <=> NADP(+) + D-glyceraldehyde 3-phosphate + phosphate | intracellular | 1.2.1.13, 1.2.1.59 | 100466638 or GAPDHS or GAPDH | -
(S)-Malate:NADP+ oxidoreductase(oxaloacetate-decarboxylating) | CO(2) + pyruvate + NADPH <=> NADP(+) + (S)-malate | intracellular | 1.1.1.38, 1.1.1.39, 1.1.1.40, 4.1.1.3 | ME1 or ME3 | -
(S)-malate:NAD+ oxidoreductase | H(+) + NADH(2-) + oxaloacetate <=> NAD(+) + (S)-malate | intracellular | 1.1.1.299, 1.1.1.37, 1.1.1.38 | MDH2 or MDH1 | -
(S)-malate:NAD+ oxidoreductase (decarboxylating) | NAD(+) + (S)-malate <=> NADH(2-) + CO(2) + pyruvate | intracellular | 1.1.1.38, 1.1.1.39, 1.1.1.40, 4.1.1.3 | ME2 or ME1 or ME3 | -
ATP:oxaloacetate carboxy-lyase (transphosphorylating;phosphoenolpyruvate-forming) | CO(2) + ADP + phosphoenolpyruvate <=> ATP + oxaloacetate | intracellular | 4.1.1.49 | PCK2 or PCK1 | -
L-Aspartate:2-oxoglutarate aminotransferase | oxaloacetate + L-glutamate <=> 2-oxoglutarate + L-aspartate(1-) | intracellular | 2.6.1.1 | GOT1 or GOT2 or GPT or GPT2 | -
L-Alanine:2-oxoglutarate aminotransferase | pyruvate + L-glutamate <=> 2-oxoglutarate + L-alanine zwitterion | intracellular | 2.6.1.2 | GPT or GPT2 or AGXT or AGXT2 or GOT1 or GOT2 | -
phosphate:oxaloacetate carboxy-lyase (adding phosphate;phosphoenolpyruvate-forming) | H(+) + oxaloacetate + phosphate <=> CO(2) + H2O + phosphoenolpyruvate | intracellular | 4.1.1.31 | PCK2 or PCK1 | -
D-Fructose-1,6-bisphosphate 1-phosphohydrolase | H2O + D-fructofuranose 1,6-bisphosphate(4-) <=> beta-D-fructofuranose 6-phosphate(2-) + phosphate | intracellular | 3.1.3.11 | FBP2 or FBP1 or PFKP or PFKM or PFKL | -
Sedoheptulose 1,7-bisphosphate D-glyceraldehyde-3-phosphate-lyase | D-erythrose 4-phosphate(2-) + glycerone phosphate <=> sedoheptulose 1,7-bisphosphate(4-) | intracellular | 4.1.2.-, 4.1.2.13 | ALDOC or ALDOB or ALDOA | -
ATP:3-phospho-D-glycerate 1-phosphotransferase | 3-phosphonato-D-glyceroyl phosphate(4-) + ADP <=> 3-phospho-D-glycerate + ATP | intracellular | 2.7.2.3 | PGK2 or PGK1 | -

Genes: ALDOC, ALDOB, ALDOA, 100466638, GAPDHS, GAPDH, TPI1, FBP2, FBP1, PFKP, PFKM, PFKL, PGK2, PGK1, MDH2, MDH1, TKT, TKTL1, TKTL2, RPIA, RPE, GOT1, GOT2, GPT, GPT2, AGXT, AGXT2, ME2, ME1, ME3, PCK2, PCK1